Pathway: 2-Oxocarboxylic acid metabolism - Dissulfurispira thermophila
KEGG pathway dtp01210
Organism: Dissulfurispira thermophila (Prokaryotes > Bacteria > Nitrospirota > Dissulfurispira)
Projected from a reference pathway through KEGG orthologs, so not all of it need apply to this organism.
Class: Pathway map

2-Oxocarboxylic acids, also called 2-oxo acids and alpha-keto acids, are the most elementary set of metabolites that includes pyruvate (2-oxopropanoate), 2-oxobutanoate, oxaloacetate (2-oxosuccinate) and 2-oxoglutarate. This diagram illustrates the architecture of chain extension and modification reaction modules for 2-oxocarboxylic acids. The chain extension module RM001 is a tricarboxylic pathway where acetyl-CoA derived carbon is used to extend the chain length by one. The chain modification modules RM002 (including RM032) and RM033, together with a reductive amination step (RC00006 or RC00036), generate basic and branched-chain amino acids, respectively. The modification module RM030 is used in the biosynthesis of glucosinolates, a class of plant secondary metabolites, for conversion to oxime followed by addition of thio-glucose moiety. Furthermore, the chain extension from 2-oxoadipate to 2-oxosuberate is followed by coenzyme B biosynthesis in methonogenic archaea.

Valine/isoleucine biosynthesis, pyruvate => valine / 2-oxobutanoate => isoleucine (module M00019, complete in this genome):
(1) Pyruvate => (S)-2-Acetolactate. (S)-2-Acetolactate + CO2 <=> 2 Pyruvate (R00226, EC 2.2.1.6). Catalysed by acetolactate synthase I/II/III large subunit: ilvB (JZK55_11660); acetolactate synthase I/III small subunit: ilvN (JZK55_11670).
(2) (S)-2-Acetolactate <=> 3-Hydroxy-3-methyl-2-oxobutanoic acid (R05071, EC 1.1.1.86). Catalysed by ketol-acid reductoisomerase: ilvC (JZK55_08030).
(3) 3-Hydroxy-3-methyl-2-oxobutanoic acid => (R)-2,3-Dihydroxy-3-methylbutanoate. (R)-2,3-Dihydroxy-3-methylbutanoate + NADP+ <=> 3-Hydroxy-3-methyl-2-oxobutanoic acid + NADPH + H+ (R04440, EC 1.1.1.86). Catalysed by ketol-acid reductoisomerase: ilvC.
* Alternative to steps 2-3: (S)-2-Acetolactate => (R)-2,3-Dihydroxy-3-methylbutanoate. (R)-2,3-Dihydroxy-3-methylbutanoate + NADP+ <=> (S)-2-Acetolactate + NADPH + H+ (R04439, EC 1.1.1.86). Catalysed by ketol-acid reductoisomerase: ilvC.
(4) (R)-2,3-Dihydroxy-3-methylbutanoate => 3-Methyl-2-oxobutanoic acid. (R)-2,3-Dihydroxy-3-methylbutanoate <=> 3-Methyl-2-oxobutanoic acid + H2O (R04441, EC 4.2.1.9). Catalysed by dihydroxy-acid dehydratase: ilvD (JZK55_10220).
(5) 3-Methyl-2-oxobutanoic acid <=> L-Valine. L-Valine + 2-Oxoglutarate <=> 3-Methyl-2-oxobutanoic acid + L-Glutamate (R01214, EC 2.6.1.42). Catalysed by branched-chain amino acid aminotransferase: ilvE_1 (JZK55_01520), ilvE_2 (JZK55_06920).
(6) New starting compound: 2-Oxobutanoate => (S)-2-Aceto-2-hydroxybutanoate. Pyruvate + 2-Oxobutanoate <=> (S)-2-Aceto-2-hydroxybutanoate + CO2 (R08648, EC 2.2.1.6). Catalysed by acetolactate synthase I/II/III large subunit: ilvB; acetolactate synthase I/III small subunit: ilvN.
(7) (S)-2-Aceto-2-hydroxybutanoate <=> (R)-3-Hydroxy-3-methyl-2-oxopentanoate (R05069, EC 1.1.1.86). Catalysed by ketol-acid reductoisomerase: ilvC.
(8) (R)-3-Hydroxy-3-methyl-2-oxopentanoate => (R)-2,3-Dihydroxy-3-methylpentanoate. (R)-2,3-Dihydroxy-3-methylpentanoate + NADP+ <=> (R)-3-Hydroxy-3-methyl-2-oxopentanoate + NADPH + H+ (R05068, EC 1.1.1.86). Catalysed by ketol-acid reductoisomerase: ilvC.
(9) (R)-2,3-Dihydroxy-3-methylpentanoate => (S)-3-Methyl-2-oxopentanoic acid. (R)-2,3-Dihydroxy-3-methylpentanoate <=> (S)-3-Methyl-2-oxopentanoic acid + H2O (R05070, EC 4.2.1.9). Catalysed by dihydroxy-acid dehydratase: ilvD.
(10) (S)-3-Methyl-2-oxopentanoic acid <=> L-Isoleucine. L-Isoleucine + 2-Oxoglutarate <=> (S)-3-Methyl-2-oxopentanoic acid + L-Glutamate (R02199, EC 2.6.1.42). Catalysed by branched-chain amino acid aminotransferase: ilvE_1, ilvE_2.

Citrate cycle, first carbon oxidation, oxaloacetate => 2-oxoglutarate (module M00010, complete in this genome):
(1) Oxaloacetate + Acetyl-CoA => Citrate. Citrate + CoA <=> Acetyl-CoA + H2O + Oxaloacetate (R00351, EC 2.3.3.3). Catalysed by citrate (Re)-synthase: JZK55_11680.
(2) Citrate => Isocitrate. Citrate <=> cis-Aconitate + H2O (R01325, EC 4.2.1.3). Catalysed by aconitate hydratase A / 2-methylisocitrate dehydratase: JZK55_03260. Then: Isocitrate <=> cis-Aconitate + H2O (R01900, EC 4.2.1.3). Catalysed by aconitate hydratase A / 2-methylisocitrate dehydratase: JZK55_03260. Alternatively: Citrate <=> Isocitrate (R01324, EC 4.2.1.3). Catalysed by aconitate hydratase A / 2-methylisocitrate dehydratase: JZK55_03260.
(3) Isocitrate => 2-Oxoglutarate. Isocitrate + NADP+ <=> Oxalosuccinate + NADPH + H+ (R01899, EC 1.1.1.42). Catalysed by isocitrate dehydrogenase: JZK55_08260. Then: Oxalosuccinate <=> 2-Oxoglutarate + CO2 (R00268, EC 1.1.1.42). Catalysed by isocitrate dehydrogenase: JZK55_08260. Alternatively: Isocitrate + NADP+ <=> 2-Oxoglutarate + CO2 + NADPH + H+ (R00267, EC 1.1.1.42). Catalysed by isocitrate dehydrogenase: JZK55_08260.

Ornithine biosynthesis, glutamate => ornithine (module M00028, complete in this genome):
(1) L-Glutamate => N-Acetyl-L-glutamate. Acetyl-CoA + L-Glutamate <=> CoA + N-Acetyl-L-glutamate (R00259, EC 2.3.1.1). Catalysed by amino-acid N-acetyltransferase: JZK55_11860; glutamate N-acetyltransferase / amino-acid N-acetyltransferase: argJ (JZK55_16940).
(2) N-Acetyl-L-glutamate => N-Acetyl-L-glutamate 5-phosphate. ATP + N-Acetyl-L-glutamate <=> ADP + N-Acetyl-L-glutamate 5-phosphate (R02649, EC 2.7.2.8). Catalysed by acetylglutamate kinase: argB1 (JZK55_06980).
(3) N-Acetyl-L-glutamate 5-phosphate => N-Acetyl-L-glutamate 5-semialdehyde. N-Acetyl-L-glutamate 5-semialdehyde + Orthophosphate + NADP+ <=> N-Acetyl-L-glutamate 5-phosphate + NADPH + H+ (R03443, EC 1.2.1.38). Catalysed by N-acetyl-gamma-glutamyl-phosphate reductase: argC1 (JZK55_16950).
(4) N-Acetyl-L-glutamate 5-semialdehyde => N-Acetylornithine. N-Acetylornithine + 2-Oxoglutarate <=> N-Acetyl-L-glutamate 5-semialdehyde + L-Glutamate (R02283, EC 2.6.1.11). Catalysed by acetylornithine/N-succinyldiaminopimelate aminotransferase: argD (JZK55_05680).
(5) N-Acetylornithine => L-Ornithine. N-Acetylornithine + L-Glutamate <=> L-Ornithine + N-Acetyl-L-glutamate (R02282, EC 2.3.1.35). Catalysed by glutamate N-acetyltransferase / amino-acid N-acetyltransferase: argJ.

Leucine biosynthesis, 2-oxoisovalerate => 2-oxoisocaproate (module M00432, complete in this genome):
(1) 3-Methyl-2-oxobutanoic acid + Acetyl-CoA => alpha-Isopropylmalate. alpha-Isopropylmalate + CoA <=> Acetyl-CoA + 3-Methyl-2-oxobutanoic acid + H2O (R01213, EC 2.3.3.13). Catalysed by 2-isopropylmalate synthase: JZK55_04080, leuA (JZK55_07990).
(2) alpha-Isopropylmalate => (2R,3S)-3-Isopropylmalate. alpha-Isopropylmalate <=> 2-Isopropylmaleate + H2O (R03968, EC 4.2.1.33). Catalysed by 3-isopropylmalate/(R)-2-methylmalate dehydratase large subunit: leuC (JZK55_07980); 3-isopropylmalate/(R)-2-methylmalate dehydratase small subunit: leuD (JZK55_22890). Then: (2R,3S)-3-Isopropylmalate <=> 2-Isopropylmaleate + H2O (R04001, EC 4.2.1.33). Catalysed by 3-isopropylmalate/(R)-2-methylmalate dehydratase large subunit: leuC; 3-isopropylmalate/(R)-2-methylmalate dehydratase small subunit: leuD.
(3) (2R,3S)-3-Isopropylmalate => 4-Methyl-2-oxopentanoate. (2R,3S)-3-Isopropylmalate + NAD+ <=> (2S)-2-Isopropyl-3-oxosuccinate + NADH + H+ (R04426, EC 1.1.1.85). Catalysed by 3-isopropylmalate dehydrogenase: JZK55_22880. Then: 4-Methyl-2-oxopentanoate + CO2 <=> (2S)-2-Isopropyl-3-oxosuccinate (R01652). Non-enzymatic.

Isoleucine biosynthesis, pyruvate => 2-oxobutanoate (module M00535, partly present):
(1) Pyruvate => (R)-2-Methylmalate. Reaction R07399. No gene is listed for this step.
(2) (R)-2-Methylmalate => 2-Methylmaleate. (R)-2-Methylmalate <=> 2-Methylmaleate + H2O (R03896, EC 4.2.1.35). Catalysed by 3-isopropylmalate/(R)-2-methylmalate dehydratase large subunit: leuC; 3-isopropylmalate/(R)-2-methylmalate dehydratase small subunit: leuD.
(3) 2-Methylmaleate => D-erythro-3-Methylmalate. 2-Methylmaleate + H2O <=> D-erythro-3-Methylmalate (R03898, EC 4.2.1.35). Catalysed by 3-isopropylmalate/(R)-2-methylmalate dehydratase large subunit: leuC; 3-isopropylmalate/(R)-2-methylmalate dehydratase small subunit: leuD.
(4) D-erythro-3-Methylmalate => 2-Oxobutanoate. 2-Oxobutanoate + CO2 + NADH + H+ <=> D-erythro-3-Methylmalate + NAD+ (R00994, EC 1.1.1.85). Catalysed by 3-isopropylmalate dehydrogenase: JZK55_22880.

Further reactions:
* L-Aspartate => 4-Phospho-L-aspartate. ATP + L-Aspartate <=> ADP + 4-Phospho-L-aspartate (R00480, EC 2.7.2.4). Catalysed by aspartate kinase: JZK55_04070.
* 4-Phospho-L-aspartate => L-Aspartate 4-semialdehyde. L-Aspartate 4-semialdehyde + Orthophosphate + NADP+ <=> 4-Phospho-L-aspartate + NADPH + H+ (R02291, EC 1.2.1.11). Catalysed by aspartate-semialdehyde dehydrogenase: asd (JZK55_22870).
* Links 2-Oxoglutarate + L-Phenylalanine and L-Glutamate + Phenylpyruvate. L-Phenylalanine + 2-Oxoglutarate <=> Phenylpyruvate + L-Glutamate (R00694, EC 2.6.1.1). Catalysed by aspartate aminotransferase: JZK55_16380.
* Links 2-Oxoglutarate + L-Tyrosine and L-Glutamate + 3-(4-Hydroxyphenyl)pyruvate. L-Tyrosine + 2-Oxoglutarate <=> 3-(4-Hydroxyphenyl)pyruvate + L-Glutamate (R00734, EC 2.6.1.1). Catalysed by aspartate aminotransferase: JZK55_16380.
* 2-Oxoglutarate => Succinyl-CoA. 2 Reduced ferredoxin + Succinyl-CoA + CO2 + 2 H+ <=> 2 Oxidized ferredoxin + 2-Oxoglutarate + CoA (R01197, EC 1.2.7.11, 1.2.7.3). Catalysed by 2-oxoglutarate/2-oxoacid ferredoxin oxidoreductase subunit alpha: JZK55_04820, JZK55_05350; 2-oxoglutarate/2-oxoacid ferredoxin oxidoreductase subunit beta: JZK55_05340, JZK55_11880; 2-oxoglutarate ferredoxin oxidoreductase subunit delta: JZK55_20900; 2-oxoglutarate ferredoxin oxidoreductase subunit gamma: JZK55_11870.
* 2-Oxoglutarate => Succinyl-CoA. 2-Oxoglutarate + CoA + NAD+ <=> Succinyl-CoA + CO2 + NADH + H+ (R08549, EC 1.2.1.105). Catalysed by dihydrolipoyl dehydrogenase: JZK55_15380.
* 2-Oxoadipate => Glutaryl-CoA. 2-Oxoadipate + CoA + NAD+ <=> Glutaryl-CoA + CO2 + NADH + H+ (R01933, EC 1.2.1.-). Catalysed by dihydrolipoyl dehydrogenase: JZK55_15380.
* Pyruvate => Acetyl-CoA. Pyruvate + CoA + NAD+ <=> Acetyl-CoA + CO2 + NADH + H+ (R00209, EC 1.2.1.104). Catalysed by pyruvate dehydrogenase E1 component subunit alpha: bkdA (JZK55_07070); pyruvate dehydrogenase E1 component subunit beta: bkdB (JZK55_07080); dihydrolipoyl dehydrogenase: JZK55_15380; pyruvate dehydrogenase E2 component (dihydrolipoyllysine-residue acetyltransferase): bkdF (JZK55_07100).
* Pyruvate => Acetyl-CoA. 2 Reduced ferredoxin + Acetyl-CoA + CO2 + 2 H+ <=> 2 Oxidized ferredoxin + Pyruvate + CoA (R01196, EC 1.2.7.1, 1.2.7.11). Catalysed by pyruvate ferredoxin oxidoreductase alpha subunit: JZK55_14090; pyruvate ferredoxin oxidoreductase beta subunit: JZK55_14080; pyruvate ferredoxin oxidoreductase delta subunit: JZK55_14100; pyruvate ferredoxin oxidoreductase gamma subunit: JZK55_14110; 2-oxoglutarate/2-oxoacid ferredoxin oxidoreductase subunit alpha: JZK55_04820, JZK55_05350; 2-oxoglutarate/2-oxoacid ferredoxin oxidoreductase subunit beta: JZK55_05340, JZK55_11880.
* 3-Methyl-2-oxobutanoic acid => 2-Methylpropanoyl-CoA. 3-Methyl-2-oxobutanoic acid + CoA + NAD+ <=> 2-Methylpropanoyl-CoA + CO2 + NADH + H+ (R01210, EC 1.2.1.25). Catalysed by dihydrolipoyl dehydrogenase: JZK55_15380.
* 2-Oxobutanoate => Propanoyl-CoA. 2 Oxidized ferredoxin + 2-Oxobutanoate + CoA <=> 2 Reduced ferredoxin + Propanoyl-CoA + CO2 + 2 H+ (R01199, EC 1.2.7.1). Catalysed by pyruvate ferredoxin oxidoreductase alpha subunit: JZK55_14090; pyruvate ferredoxin oxidoreductase beta subunit: JZK55_14080; pyruvate ferredoxin oxidoreductase delta subunit: JZK55_14100; pyruvate ferredoxin oxidoreductase gamma subunit: JZK55_14110.
* 2-Oxobutanoate <=> (S)-2-Aminobutanoate. (S)-2-Aminobutanoate + 2-Oxoglutarate <=> 2-Oxobutanoate + L-Glutamate (R10991, EC 2.6.1.42). Catalysed by branched-chain amino acid aminotransferase: ilvE_1, ilvE_2.
* (S)-3-Methyl-2-oxopentanoic acid => (S)-2-Methylbutanoyl-CoA. (S)-3-Methyl-2-oxopentanoic acid + CoA + NAD+ <=> (S)-2-Methylbutanoyl-CoA + CO2 + NADH + H+ (R03171, EC 1.2.1.25). Catalysed by dihydrolipoyl dehydrogenase: JZK55_15380.
* Oxaloacetate <=> L-Aspartate. L-Aspartate + 2-Oxoglutarate <=> Oxaloacetate + L-Glutamate (R00355, EC 2.6.1.1). Catalysed by aspartate aminotransferase: JZK55_16380.
* alpha-Isopropylmalate => (2R,3S)-3-Isopropylmalate. (2R,3S)-3-Isopropylmalate <=> alpha-Isopropylmalate (R10170, EC 4.2.1.33). Catalysed by 3-isopropylmalate/(R)-2-methylmalate dehydratase large subunit: leuC; 3-isopropylmalate/(R)-2-methylmalate dehydratase small subunit: leuD.
* (2R,3S)-3-Isopropylmalate => 4-Methyl-2-oxopentanoate. (2R,3S)-3-Isopropylmalate + NAD+ <=> 4-Methyl-2-oxopentanoate + CO2 + NADH + H+ (R10052, EC 1.1.1.85). Catalysed by 3-isopropylmalate dehydrogenase: JZK55_22880.
* 4-Methyl-2-oxopentanoate <=> L-Leucine. L-Leucine + 2-Oxoglutarate <=> 4-Methyl-2-oxopentanoate + L-Glutamate (R01090, EC 2.6.1.42). Catalysed by branched-chain amino acid aminotransferase: ilvE_1, ilvE_2.
* 4-Methyl-2-oxopentanoate => 3-Methylbutanoyl-CoA. 4-Methyl-2-oxopentanoate + CoA + NAD+ <=> 3-Methylbutanoyl-CoA + CO2 + NADH + H+ (R01651, EC 1.2.1.25). Catalysed by dihydrolipoyl dehydrogenase: JZK55_15380.
* 2-(2'-Methylthio)ethylmalic acid <=> 3-(2'-Methylthio)ethylmalic acid (R08620, EC 4.2.1.170). Catalysed by 3-isopropylmalate/(R)-2-methylmalate dehydratase large subunit: leuC.
* Links 2-Oxo-5-methylthiopentanoic acid and Homomethionine. 2-Oxo-5-methylthiopentanoic acid + L-Amino acid <=> Homomethionine + 2-Oxo acid (R08622, EC 2.6.1.-). Catalysed by branched-chain amino acid aminotransferase: ilvE_1, ilvE_2.
* 2-(3'-Methylthio)propylmalic acid <=> 3-(3'-Methylthio)propylmalic acid (R08624, EC 4.2.1.170). Catalysed by 3-isopropylmalate/(R)-2-methylmalate dehydratase large subunit: leuC.
* Links 2-Oxo-6-methylthiohexanoic acid and Dihomomethionine. 2-Oxo-6-methylthiohexanoic acid + L-Amino acid <=> Dihomomethionine + 2-Oxo acid (R08626, EC 2.6.1.-). Catalysed by branched-chain amino acid aminotransferase: ilvE_1, ilvE_2.
* 2-(4'-Methylthio)butylmalic acid <=> 3-(4'-Methylthio)butylmalic acid (R08628, EC 4.2.1.170). Catalysed by 3-isopropylmalate/(R)-2-methylmalate dehydratase large subunit: leuC.
* 2-(5'-Methylthio)pentylmalic acid <=> 3-(5'-Methylthio)pentylmalic acid (R08634, EC 4.2.1.170). Catalysed by 3-isopropylmalate/(R)-2-methylmalate dehydratase large subunit: leuC.
* 2-(6'-Methylthio)hexylmalic acid <=> 3-(6'-Methylthio)hexylmalic acid (R08641, EC 4.2.1.170). Catalysed by 3-isopropylmalate/(R)-2-methylmalate dehydratase large subunit: leuC.
* 2-(7'-Methylthio)heptylmalic acid <=> 3-(7'-Methylthio)heptylmalic acid (R08645, EC 4.2.1.170). Catalysed by 3-isopropylmalate/(R)-2-methylmalate dehydratase large subunit: leuC.

Modules complete in this genome:
* Valine/isoleucine biosynthesis, pyruvate => valine / 2-oxobutanoate => isoleucine (M00019)
* Ornithine biosynthesis, glutamate => ornithine (M00028)
* Citrate cycle, first carbon oxidation, oxaloacetate => 2-oxoglutarate (M00010)
* Leucine biosynthesis, 2-oxoisovalerate => 2-oxoisocaproate (M00432)
* Pyruvate oxidation, pyruvate => acetyl-CoA (M00307)

Related pathways:
* Citrate cycle (TCA cycle); Arginine biosynthesis; Alanine, aspartate and glutamate metabolism; Glycine, serine and threonine metabolism; Cysteine and methionine metabolism; Valine, leucine and isoleucine biosynthesis; Lysine biosynthesis; Pyruvate metabolism; Propanoate metabolism; Methane metabolism
